Pyruvate metabolism in Gardnerella pickettii 00703Bmash
Subsystem of 698958.3 (emmamglass/bacterialvaginosis_interactions), a genome-scale metabolic model of Gardnerella pickettii 00703Bmash. It holds 4 reactions and 4 genes.
The model file names no subsystems; reactions are grouped by the subsystem or pathway that their identifiers have in BiGG, VMH, KEGG or MetaCyc, so a group may be only a fragment of its pathway.
Gene identifiers with a prefix, such as ptt:VY86_02615, appear to be sequence matches in KEGG and can belong to other species.

reaction | equation | compartment | EC | gene rule | PMID
Glyoxalase Ii | (R)-S-Lactoylglutathione + H2O <-> GSH + D-Lactate + H+ | cytosol | 3.1.2.6 | ptt:VY86_02615 | -
NTP:pyruvate O2-phosphotransferase | NTP + Pyruvate <-> NDP + Phosphoenolpyruvate + H+ | cytosol | 2.7.1.40 | gvh:HMPREF9231_0596 | -
Phosphoenolpyruvate Carboxylase | Phosphoenolpyruvate + H2O + CO2 <-> Oxaloacetate + Phosphate + H+ | cytosol | 4.1.1.31 | gvh:HMPREF9231_0029 | -
Pyruvate Formate Lyase | CoA + Pyruvate <-> Acetyl-CoA + Formate | cytosol | 2.3.1.54 | gvg:HMPREF0421_20633 | -

Genes: gvh:HMPREF9231_0029, ptt:VY86_02615, gvh:HMPREF9231_0596, gvg:HMPREF0421_20633